One subsystem of SRR9222152.asm1 (Gibbons-Lab/2021_microbiome_course_data), a genome-scale metabolic model of an organism or community that the file does not name: 12 reactions and 9 genes.
The model file names no subsystems; reactions are grouped by the subsystem or pathway that their identifiers have in BiGG, VMH, KEGG or MetaCyc, so a group may be only a fragment of its pathway.

reaction | equation | compartment | EC | gene rule | PMID
N-Acetylneuraminate pyruvate-lyase | N-Acetyl-D-mannosamine + H2O + Phosphoenolpyruvate <=> N-Acetylneuraminate + Phosphate | cytosol | 2.5.1.56 | k141_2101_221 | -
Murein D,D-carboxypeptidase (murein5p3p) (periplasm) | H2O + Two linked disacharide pentapeptide and tripeptide murein units (uncrosslinked, middle of chain) => D-Alanine + Two linked disacharide tetrapeptide and tripeptide murein units (uncrosslinked, middle of chain) | periplasm | 3.4.16.4 | k141_1118_49 | -
Murein polymerizing transglycosylase | 2 Undecaprenyl-diphospho-N-acetylmuramoyl-(N-acetylglucosamine)-L-ala-D-glu-meso-2,6-diaminopimeloyl-D-ala-D-ala [cytosol] => 2 H+ [cytosol] + Two linked disacharide pentapeptide murein units (uncrosslinked, middle of chain) [periplasm] + 2 Undecaprenyl diphosphate [cytosol] | several | - | k141_150_19 or k141_178_51 or k141_254_93 or (k141_150_19 and k141_401_47) or (k141_178_51 and k141_401_47) or (k141_254_93 and k141_401_47) or (k141_401_47 and k141_917_95) | -
Murein crosslinking transpeptidase 1A:(A2pm->D-ala) (periplasm) | Two linked disacharide pentapeptide murein units (uncrosslinked, middle of chain) => D-Alanine + Two disacharide linked murein units, pentapeptide crosslinked tetrapeptide (A2pm->D-ala) (middle of chain) | periplasm | - | k141_150_19 or k141_254_23 or k141_254_93 or k141_401_51 or k141_917_95 or (k141_150_19 and k141_401_51) or (k141_254_93 and k141_401_51) | -
Murein D,D-carboxypeptidase (murein5px4p) (periplasm) | H2O + Two disacharide linked murein units, pentapeptide crosslinked tetrapeptide (A2pm->D-ala) (middle of chain) => D-Alanine + Two disacharide linked murein units, tetrapeptide corsslinked tetrapeptide (A2pm->D-ala) (middle of chain) | periplasm | 3.4.16.4 | k141_1118_49 | -
Murein crosslinking transpeptidase 1B:(A2pm->A2pm) (periplasm) | Two linked disacharide pentapeptide murein units (uncrosslinked, middle of chain) => D-Alanyl-D-alanine + Two disacharide linked murein units, pentapeptide corsslinked tripeptide (A2pm->A2pm) (middle of chain) | periplasm | - | k141_150_19 or k141_254_23 or k141_254_93 or k141_917_95 | -
Murein L,D-carboxypeptidase (murein5px3p) (periplasm) | H2O + Two disacharide linked murein units, pentapeptide corsslinked tripeptide (A2pm->A2pm) (middle of chain) => D-Alanyl-D-alanine + Two disacharide linked murein units, tripeptide crosslinked tripeptide (A2pm->A2pm) (middle of chain) | periplasm | 3.4.17.13 | - | -
Murein D,D-carboxypeptidase (murein5p5p) (periplasm) | H2O + Two linked disacharide pentapeptide murein units (uncrosslinked, middle of chain) => D-Alanine + Two linked disacharide pentapeptide and tetrapeptide murein units (uncrosslinked, middle of chain) | periplasm | 3.4.16.4 | k141_1118_49 | -
Murein D,D-carboxypeptidase (murein5p4p) (periplasm) | H2O + Two linked disacharide pentapeptide and tetrapeptide murein units (uncrosslinked, middle of chain) => D-Alanine + Two linked disacharide tetrapeptide murein units (uncrosslinked, middle of chain) | periplasm | 3.4.16.4 | k141_1118_49 | -
Murein polymerizing transglycosylase 2 (three linked units) | Two linked disacharide pentapeptide murein units (uncrosslinked, middle of chain) [periplasm] + Undecaprenyl-diphospho-N-acetylmuramoyl-(N-acetylglucosamine)-L-ala-D-glu-meso-2,6-diaminopimeloyl-D-ala-D-ala [cytosol] => H+ [cytosol] + Three linked disacharide pentapeptide murein units (uncrosslinked, middle of chain) [periplasm] + Undecaprenyl diphosphate [cytosol] | several | - | k141_150_19 or k141_178_51 or k141_254_93 or k141_917_95 or (k141_150_19 and k141_401_47) or (k141_178_51 and k141_401_47) or (k141_254_93 and k141_401_47) or (k141_401_47 and k141_917_95) | -
Murein crosslinking transpeptidase 1A:(A2pm->D-ala) (periplasm) | Three linked disacharide pentapeptide murein units (uncrosslinked, middle of chain) => 2 D-Alanine + Three disacharide linked murein units (pentapeptide crosslinked tetrapeptide (A2pm->D-ala) tetrapeptide corsslinked tetrapeptide (A2pm->D-ala)) (middle of chain) | periplasm | - | k141_150_19 or k141_254_23 or k141_254_93 or k141_401_51 or k141_917_95 or (k141_150_19 and k141_401_51) or (k141_254_93 and k141_401_51) | -
Murein D,D-carboxypeptidase (murein5px4px4p) (periplasm) | H2O + Three disacharide linked murein units (pentapeptide crosslinked tetrapeptide (A2pm->D-ala) tetrapeptide corsslinked tetrapeptide (A2pm->D-ala)) (middle of chain) => D-Alanine + Three disacharide linked murein units (tetrapeptide crosslinked tetrapeptide (A2pm->D-ala) & tetrapeptide corsslinked tetrapeptide (A2pm->D-ala)) (middle of chain) | periplasm | 3.4.16.4 | k141_1118_49 | -

Subsystem: Murein Biosynthesis